One subsystem of Context-specific HBEC model from Recon3D via FASTCORE (MSBIDynamics/HMPV-Host-VBOF), a genome-scale metabolic model of Homo sapiens: 211 reactions and 74 genes (part 1 of 2).
The model file names no subsystems; reactions are grouped by the subsystem or pathway that their identifiers have in BiGG, VMH, KEGG or MetaCyc, so a group may be only a fragment of its pathway.

- Acetone [extracellular space] + H+ [extracellular space] ⇌ Acetone [cytosol] + H+ [cytosol]. Acetone transport via proton symport, encoded by SLC16A1 or SLC16A3 or SLC16A7. MetaNetX MNXR95230.
- H+ [extracellular space] + D-Lactate [extracellular space] ⇌ H+ [cytosol] + D-Lactate [cytosol]. D lactate transport via proton symport, encoded by SLC16A7 or SLC16A8 or SLC16A1 or SLC16A3. MetaNetX MNXR97838.
- D-Galactose [extracellular space] ⇌ D-Galactose [cytosol]. Galactose transport (uniport), encoded by SLC2A8 or SLC2A1 or SLC2A3 or SLC2A2 or SLC2A10. Rhea 34918, 34917; MetaNetX MNXR100025.
- (S)-Glycerate [cytosol] → (S)-Glycerate [extracellular space]. L-glycerate export, no gene assigned. MetaNetX MNXR100342.
- Glycine [extracellular space] + Sodium [extracellular space] → Glycine [cytosol] + Sodium [cytosol]. Glycine transport via sodium symport, encoded by SLC38A1 or SLC6A14 or SLC38A2 or SLC38A4 or (SLC6A19 and CLTRN) or (SLC6A19 and ACE2). MetaNetX MNXR100351.
- Glycine [extracellular space] + L-Tryptophan [cytosol] ⇌ Glycine [cytosol] + L-Tryptophan [extracellular space]. Amino Acid-Polyamine-Organocation (APC) TCDB:2.A.3.8.1, encoded by SLC7A5. MetaNetX MNXR105507.
- Glycine [extracellular space] + L-Phenylalanine [cytosol] ⇌ Glycine [cytosol] + L-Phenylalanine [extracellular space]. Amino Acid-Polyamine-Organocation (APC) TCDB:2.A.3.8.1, encoded by SLC7A5. MetaNetX MNXR105508.
- Glycine [extracellular space] + L-Tyrosine [cytosol] ⇌ Glycine [cytosol] + L-Tyrosine [extracellular space]. Amino Acid-Polyamine-Organocation (APC) TCDB:2.A.3.8.1, encoded by SLC7A5. MetaNetX MNXR105509.
- Glycine [extracellular space] + L-Proline [cytosol] ⇌ Glycine [cytosol] + L-Proline [extracellular space]. Amino Acid-Polyamine-Organocation (APC) TCDB:2.A.3.8.1, encoded by SLC7A5. MetaNetX MNXR105511.
- L-Asparagine [cytosol] + Glycine [extracellular space] ⇌ L-Asparagine [extracellular space] + Glycine [cytosol]. Amino Acid-Polyamine-Organocation (APC) TCDB:2.A.3.8.1, encoded by SLC7A5. MetaNetX MNXR105512.
- L-Asparagine [extracellular space] + Sodium [extracellular space] → L-Asparagine [cytosol] + Sodium [cytosol]. L-asparagine transport in via sodium symport, encoded by SLC38A1 or SLC6A14 or SLC38A2 or SLC38A4 or (SLC6A19 and CLTRN) or (SLC6A19 and ACE2). MetaNetX MNXR96057.
- L-Alanine [extracellular space] + L-Asparagine [cytosol] ⇌ L-Alanine [cytosol] + L-Asparagine [extracellular space]. Amino Acid-Polyamine-Organocation (APC) TCDB:2.A.3.8.1, encoded by SLC7A5. MetaNetX MNXR105524.
- L-Alanine [extracellular space] + L-Methionine [cytosol] ⇌ L-Alanine [cytosol] + L-Methionine [extracellular space]. Amino Acid-Polyamine-Organocation (APC) TCDB:2.A.3.8.1, encoded by SLC7A5. MetaNetX MNXR105517.
- L-Alanine [extracellular space] + L-Tryptophan [cytosol] ⇌ L-Alanine [cytosol] + L-Tryptophan [extracellular space]. Amino Acid-Polyamine-Organocation (APC) TCDB:2.A.3.8.1, encoded by SLC7A5. MetaNetX MNXR105518.
- L-Alanine [extracellular space] + L-Phenylalanine [cytosol] ⇌ L-Alanine [cytosol] + L-Phenylalanine [extracellular space]. Amino Acid-Polyamine-Organocation (APC) TCDB:2.A.3.8.1, encoded by SLC7A5. MetaNetX MNXR105519.
- L-Alanine [extracellular space] + L-Cysteine [cytosol] ⇌ L-Alanine [cytosol] + L-Cysteine [extracellular space]. Amino Acid-Polyamine-Organocation (APC) TCDB:2.A.3.8.1, encoded by SLC7A5. MetaNetX MNXR105521.
- L-Alanine [extracellular space] + L-Leucine [cytosol] ⇌ L-Alanine [cytosol] + L-Leucine [extracellular space]. Amino Acid-Polyamine-Organocation (APC) TCDB:2.A.3.8.1, encoded by SLC7A5. MetaNetX MNXR105522.
- L-Alanine [extracellular space] + L-Valine [cytosol] ⇌ L-Alanine [cytosol] + L-Valine [extracellular space]. Amino Acid-Polyamine-Organocation (APC) TCDB:2.A.3.8.1, encoded by SLC7A5. MetaNetX MNXR105525.
- L-Alanine [extracellular space] + L-Isoleucine [cytosol] ⇌ L-Alanine [cytosol] + L-Isoleucine [extracellular space]. Amino Acid-Polyamine-Organocation (APC) TCDB:2.A.3.8.1, encoded by SLC7A5. MetaNetX MNXR105528.
- D-Alanyl-D-alanine + H2O ⇌ 2 L-Alanine in the cytosol. Hydrolysis of Alanylalanine, encoded by CNDP1 or CNDP2. MetaNetX MNXR95674.
- L-Alanine [extracellular space] + H+ [cytosol] + 2 Sodium [extracellular space] ⇌ L-Alanine [cytosol] + H+ [extracellular space] + 2 Sodium [cytosol]. Alanine transport (Na, H coupled), encoded by SLC38A5 or SLC38A3. MetaNetX MNXR95705.
- L-Alanine [extracellular space] + L-Serine [cytosol] ⇌ L-Alanine [cytosol] + L-Serine [extracellular space]. Amino Acid-Polyamine-Organocation (APC) TCDB:2.A.3.8.1, encoded by SLC7A5. MetaNetX MNXR105516.
- L-Alanine [extracellular space] + L-Tyrosine [cytosol] ⇌ L-Alanine [cytosol] + L-Tyrosine [extracellular space]. Amino Acid-Polyamine-Organocation (APC) TCDB:2.A.3.8.1, encoded by SLC7A5. MetaNetX MNXR105520.
- L-Alanine [extracellular space] + L-Proline [cytosol] ⇌ L-Alanine [cytosol] + L-Proline [extracellular space]. Amino Acid-Polyamine-Organocation (APC) TCDB:2.A.3.8.1, encoded by SLC7A5. MetaNetX MNXR105523.
- L-Alanine [extracellular space] + L-Threonine [cytosol] ⇌ L-Alanine [cytosol] + L-Threonine [extracellular space]. Amino Acid-Polyamine-Organocation (APC) TCDB:2.A.3.8.1, encoded by SLC7A5. MetaNetX MNXR105526.
- L-Alanine [extracellular space] + L-Homoserine [cytosol] ⇌ L-Alanine [cytosol] + L-Homoserine [extracellular space]. Amino Acid-Polyamine-Organocation (APC) TCDB:2.A.3.8.1, encoded by SLC7A5. MetaNetX MNXR105527.
- Glycine [extracellular space] + L-Homoserine [cytosol] ⇌ Glycine [cytosol] + L-Homoserine [extracellular space]. Amino Acid-Polyamine-Organocation (APC) TCDB:2.A.3.8.1, encoded by SLC7A5. MetaNetX MNXR105514.
- Glycine [extracellular space] + L-Valine [cytosol] ⇌ Glycine [cytosol] + L-Valine [extracellular space]. Amino Acid-Polyamine-Organocation (APC) TCDB:2.A.3.8.1, encoded by SLC7A5. MetaNetX MNXR105513.
- Glycine [extracellular space] + L-Isoleucine [cytosol] ⇌ Glycine [cytosol] + L-Isoleucine [extracellular space]. Amino Acid-Polyamine-Organocation (APC) TCDB:2.A.3.8.1, encoded by SLC7A5. MetaNetX MNXR105515.
- Glycylleucine + H2O ⇌ Glycine + L-Leucine in the cytosol. Hydrolysis of Glycylleucine in the small intestine for cellular uptake (EC 3.4.11.2), encoded by DPEP1 or CNDP2. MetaNetX MNXR100349.
- Glycine [extracellular space] + H+ [cytosol] + Sodium [extracellular space] ⇌ Glycine [cytosol] + H+ [extracellular space] + Sodium [cytosol]. Transport of Glycine into the cell coupled with co-transport with Sodium and counter transport with proton by SNAT5 transporter., encoded by SLC38A5. MetaNetX MNXR100363.
- L-Glutamine [cytosol] + Glycine [extracellular space] ⇌ L-Glutamine [extracellular space] + Glycine [cytosol]. Amino Acid-Polyamine-Organocation (APC) TCDB:2.A.3.8.1, encoded by SLC7A5. MetaNetX MNXR105505.
- L-Glutamine [extracellular space] + L-Leucine [cytosol] ⇌ L-Glutamine [cytosol] + L-Leucine [extracellular space]. Amino Acid-Polyamine-Organocation (APC) TCDB:2.A.3.8.1, encoded by SLC7A5. MetaNetX MNXR105533.
- L-Glutamine [extracellular space] + L-Proline [cytosol] ⇌ L-Glutamine [cytosol] + L-Proline [extracellular space]. Amino Acid-Polyamine-Organocation (APC) TCDB:2.A.3.8.1, encoded by SLC7A5. MetaNetX MNXR105534.
- L-Glutamine [extracellular space] + L-Valine [cytosol] ⇌ L-Glutamine [cytosol] + L-Valine [extracellular space]. Amino Acid-Polyamine-Organocation (APC) TCDB:2.A.3.8.1, encoded by SLC7A5. MetaNetX MNXR105536.
- L-Glutamine [extracellular space] + L-Isoleucine [cytosol] ⇌ L-Glutamine [cytosol] + L-Isoleucine [extracellular space]. Amino Acid-Polyamine-Organocation (APC) TCDB:2.A.3.8.1, encoded by SLC7A5. MetaNetX MNXR105538.
- L-Glutamine [extracellular space] + H+ [cytosol] + 2 Sodium [extracellular space] ⇌ L-Glutamine [cytosol] + H+ [extracellular space] + 2 Sodium [cytosol]. Glutamine transport (Na, H coupled), encoded by SLC38A5 or SLC38A3. MetaNetX MNXR100263.
- L-Glutamine [extracellular space] + L-Methionine [cytosol] ⇌ L-Glutamine [cytosol] + L-Methionine [extracellular space]. Amino Acid-Polyamine-Organocation (APC) TCDB:2.A.3.8.1, encoded by SLC7A5. MetaNetX MNXR105529.
- L-Glutamine [extracellular space] + L-Tryptophan [cytosol] ⇌ L-Glutamine [cytosol] + L-Tryptophan [extracellular space]. Amino Acid-Polyamine-Organocation (APC) TCDB:2.A.3.8.1, encoded by SLC7A5. MetaNetX MNXR105530.
- L-Glutamine [extracellular space] + L-Phenylalanine [cytosol] ⇌ L-Glutamine [cytosol] + L-Phenylalanine [extracellular space]. Amino Acid-Polyamine-Organocation (APC) TCDB:2.A.3.8.1, encoded by SLC7A5. MetaNetX MNXR105531.
- L-Glutamine [extracellular space] + L-Tyrosine [cytosol] ⇌ L-Glutamine [cytosol] + L-Tyrosine [extracellular space]. Amino Acid-Polyamine-Organocation (APC) TCDB:2.A.3.8.1, encoded by SLC7A5. MetaNetX MNXR105532.
- L-Asparagine [cytosol] + L-Glutamine [extracellular space] ⇌ L-Asparagine [extracellular space] + L-Glutamine [cytosol]. Amino Acid-Polyamine-Organocation (APC) TCDB:2.A.3.8.1, encoded by SLC7A5. MetaNetX MNXR105535.
- L-Asparagine [cytosol] + L-Methionine [extracellular space] ⇌ L-Asparagine [extracellular space] + L-Methionine [cytosol]. Amino Acid-Polyamine-Organocation (APC) TCDB:2.A.3.8.1, encoded by SLC7A5. MetaNetX MNXR105556.
- L-Asparagine [cytosol] + L-Tryptophan [extracellular space] ⇌ L-Asparagine [extracellular space] + L-Tryptophan [cytosol]. Amino Acid-Polyamine-Organocation (APC) TCDB:2.A.3.8.1, encoded by SLC7A5. MetaNetX MNXR105566.
- L-Asparagine [extracellular space] + L-Phenylalanine [cytosol] ⇌ L-Asparagine [cytosol] + L-Phenylalanine [extracellular space]. Transport of L-Asparagine into the cell and efflux of L-Phenylalanine out of the cell by LAT2 on the basolateral surfaces of kidney and intestine and Amino Acid-Polyamine-Organocation (APC) TCDB:2.A.3.8.1, encoded by SLC7A5. MetaNetX MNXR96058.
- L-Asparagine [cytosol] + L-Tyrosine [extracellular space] ⇌ L-Asparagine [extracellular space] + L-Tyrosine [cytosol]. Amino Acid-Polyamine-Organocation (APC) TCDB:2.A.3.8.1, encoded by SLC7A5. MetaNetX MNXR105576.
- L-Asparagine [cytosol] + L-Cysteine [extracellular space] ⇌ L-Asparagine [extracellular space] + L-Cysteine [cytosol]. Amino Acid-Polyamine-Organocation (APC) TCDB:2.A.3.8.1, encoded by SLC7A5. MetaNetX MNXR105583.
- L-Asparagine [cytosol] + L-Proline [extracellular space] ⇌ L-Asparagine [extracellular space] + L-Proline [cytosol]. Amino Acid-Polyamine-Organocation (APC) TCDB:2.A.3.8.1, encoded by SLC7A5. MetaNetX MNXR105592.
- L-Asparagine [extracellular space] + H+ [cytosol] + 2 Sodium [extracellular space] ⇌ L-Asparagine [cytosol] + H+ [extracellular space] + 2 Sodium [cytosol]. Asparagine transport (Na, H coupled), encoded by SLC38A5 or SLC38A3. MetaNetX MNXR96068.
- L-Asparagine [cytosol] + L-Serine [extracellular space] ⇌ L-Asparagine [extracellular space] + L-Serine [cytosol]. Amino Acid-Polyamine-Organocation (APC) TCDB:2.A.3.8.1, encoded by SLC7A5. MetaNetX MNXR105546.
- L-Asparagine [cytosol] + L-Leucine [extracellular space] ⇌ L-Asparagine [extracellular space] + L-Leucine [cytosol]. Amino Acid-Polyamine-Organocation (APC) TCDB:2.A.3.8.1, encoded by SLC7A5. MetaNetX MNXR105589.
- L-Asparagine [extracellular space] + L-Valine [cytosol] ⇌ L-Asparagine [cytosol] + L-Valine [extracellular space]. Amino Acid-Polyamine-Organocation (APC) TCDB:2.A.3.8.1, encoded by SLC7A5. MetaNetX MNXR105597.
- L-Asparagine [extracellular space] + L-Threonine [cytosol] ⇌ L-Asparagine [cytosol] + L-Threonine [extracellular space]. Amino Acid-Polyamine-Organocation (APC) TCDB:2.A.3.8.1, encoded by SLC7A5. MetaNetX MNXR105598.
- L-Asparagine [extracellular space] + L-Homoserine [cytosol] ⇌ L-Asparagine [cytosol] + L-Homoserine [extracellular space]. Amino Acid-Polyamine-Organocation (APC) TCDB:2.A.3.8.1, encoded by SLC7A5. MetaNetX MNXR105599.
- L-Asparagine [extracellular space] + L-Isoleucine [cytosol] ⇌ L-Asparagine [cytosol] + L-Isoleucine [extracellular space]. Amino Acid-Polyamine-Organocation (APC) TCDB:2.A.3.8.1, encoded by SLC7A5. MetaNetX MNXR105600.
- L-Isoleucine [cytosol] + L-Tryptophan [extracellular space] ⇌ L-Isoleucine [extracellular space] + L-Tryptophan [cytosol]. Amino Acid-Polyamine-Organocation (APC) TCDB:2.A.3.8.1, encoded by SLC7A5. MetaNetX MNXR105570.
- L-Isoleucine [extracellular space] + L-Phenylalanine [cytosol] ⇌ L-Isoleucine [cytosol] + L-Phenylalanine [extracellular space]. Transport of L-Isoleucine into the cell and efflux of L-Phenylalanine out of the cell by LAT2 on the basolateral surfaces of kidney and intestine and Amino Acid-Polyamine-Organocation (APC) TCDB:2.A.3.8.1, encoded by SLC7A5. MetaNetX MNXR100819.
- L-Isoleucine [cytosol] + L-Tyrosine [extracellular space] ⇌ L-Isoleucine [extracellular space] + L-Tyrosine [cytosol]. Amino Acid-Polyamine-Organocation (APC) TCDB:2.A.3.8.1, encoded by SLC7A5. MetaNetX MNXR105580.
- L-Cysteine [extracellular space] + L-Isoleucine [cytosol] ⇌ L-Cysteine [cytosol] + L-Isoleucine [extracellular space]. Amino Acid-Polyamine-Organocation (APC) TCDB:2.A.3.8.1, encoded by SLC7A5. MetaNetX MNXR105587.
- L-Cysteine [cytosol] + L-Serine [extracellular space] ⇌ L-Cysteine [extracellular space] + L-Serine [cytosol]. Amino Acid-Polyamine-Organocation (APC) TCDB:2.A.3.8.1, encoded by SLC7A5. MetaNetX MNXR105543.
- L-Cysteine [cytosol] + L-Tryptophan [extracellular space] ⇌ L-Cysteine [extracellular space] + L-Tryptophan [cytosol]. Amino Acid-Polyamine-Organocation (APC) TCDB:2.A.3.8.1, encoded by SLC7A5. MetaNetX MNXR105563.
- L-Cysteine [extracellular space] + L-Phenylalanine [cytosol] ⇌ L-Cysteine [cytosol] + L-Phenylalanine [extracellular space]. Transport of L-Cysteine into the cell and efflux of L-Phenylalanine out of the cell by LAT2 on the basolateral surfaces of kidney and intestine and Amino Acid-Polyamine-Organocation (APC) TCDB:2.A.3.8.1, encoded by SLC7A5. MetaNetX MNXR97006.
- L-Cysteine [extracellular space] + H+ [cytosol] + Sodium [extracellular space] ⇌ L-Cysteine [cytosol] + H+ [extracellular space] + Sodium [cytosol]. Transport of L-Cysteine into the cell coupled with co-transport with Sodium and counter transport with proton by SNAT5 transporter., encoded by SLC38A5. MetaNetX MNXR97010.
- L-Cysteine [cytosol] + L-Methionine [extracellular space] ⇌ L-Cysteine [extracellular space] + L-Methionine [cytosol]. Amino Acid-Polyamine-Organocation (APC) TCDB:2.A.3.8.1, encoded by SLC7A5. MetaNetX MNXR105554.
- L-Cysteine [extracellular space] + Sodium [extracellular space] → L-Cysteine [cytosol] + Sodium [cytosol]. L-cysteine reversible transport via sodium symport, encoded by SLC6A14 or SLC38A2 or (SLC6A19 and CLTRN) or (SLC6A19 and ACE2). MetaNetX MNXR97028.
- L-Cysteine [cytosol] + L-Tyrosine [extracellular space] ⇌ L-Cysteine [extracellular space] + L-Tyrosine [cytosol]. Amino Acid-Polyamine-Organocation (APC) TCDB:2.A.3.8.1, encoded by SLC7A5. MetaNetX MNXR105573.
- L-Cysteine [extracellular space] + L-Leucine [cytosol] ⇌ L-Cysteine [cytosol] + L-Leucine [extracellular space]. Amino Acid-Polyamine-Organocation (APC) TCDB:2.A.3.8.1, encoded by SLC7A5. MetaNetX MNXR105581.
- L-Cysteine [extracellular space] + L-Proline [cytosol] ⇌ L-Cysteine [cytosol] + L-Proline [extracellular space]. Amino Acid-Polyamine-Organocation (APC) TCDB:2.A.3.8.1, encoded by SLC7A5. MetaNetX MNXR105582.
- L-Cysteine [extracellular space] + L-Valine [cytosol] ⇌ L-Cysteine [cytosol] + L-Valine [extracellular space]. Amino Acid-Polyamine-Organocation (APC) TCDB:2.A.3.8.1, encoded by SLC7A5. MetaNetX MNXR105584.
- L-Cysteine [extracellular space] + L-Threonine [cytosol] ⇌ L-Cysteine [cytosol] + L-Threonine [extracellular space]. Amino Acid-Polyamine-Organocation (APC) TCDB:2.A.3.8.1, encoded by SLC7A5. MetaNetX MNXR105585.
- L-Cysteine [extracellular space] + L-Homoserine [cytosol] ⇌ L-Cysteine [cytosol] + L-Homoserine [extracellular space]. Amino Acid-Polyamine-Organocation (APC) TCDB:2.A.3.8.1, encoded by SLC7A5. MetaNetX MNXR105586.
- L-Homoserine [cytosol] + L-Serine [extracellular space] ⇌ L-Homoserine [extracellular space] + L-Serine [cytosol]. Amino Acid-Polyamine-Organocation (APC) TCDB:2.A.3.8.1, encoded by SLC7A5. MetaNetX MNXR105549.
- L-Homoserine [cytosol] + L-Tryptophan [extracellular space] ⇌ L-Homoserine [extracellular space] + L-Tryptophan [cytosol]. Amino Acid-Polyamine-Organocation (APC) TCDB:2.A.3.8.1, encoded by SLC7A5. MetaNetX MNXR105569.
- L-Glutamine [extracellular space] + L-Homoserine [cytosol] ⇌ L-Glutamine [cytosol] + L-Homoserine [extracellular space]. Amino Acid-Polyamine-Organocation (APC) TCDB:2.A.3.8.1, encoded by SLC7A5. MetaNetX MNXR105537.
- L-Homoserine [cytosol] + L-Methionine [extracellular space] ⇌ L-Homoserine [extracellular space] + L-Methionine [cytosol]. Amino Acid-Polyamine-Organocation (APC) TCDB:2.A.3.8.1, encoded by SLC7A5. MetaNetX MNXR105559.
- L-Homoserine [cytosol] + L-Phenylalanine [extracellular space] ⇌ L-Homoserine [extracellular space] + L-Phenylalanine [cytosol]. Amino Acid-Polyamine-Organocation (APC) TCDB:2.A.3.8.1, encoded by SLC7A5. MetaNetX MNXR105572.
- L-Homoserine [cytosol] + L-Tyrosine [extracellular space] ⇌ L-Homoserine [extracellular space] + L-Tyrosine [cytosol]. Amino Acid-Polyamine-Organocation (APC) TCDB:2.A.3.8.1, encoded by SLC7A5. MetaNetX MNXR105579.
- L-Homoserine [cytosol] + L-Leucine [extracellular space] ⇌ L-Homoserine [extracellular space] + L-Leucine [cytosol]. Amino Acid-Polyamine-Organocation (APC) TCDB:2.A.3.8.1, encoded by SLC7A5. MetaNetX MNXR105591.
- L-Homoserine [cytosol] + L-Proline [extracellular space] ⇌ L-Homoserine [extracellular space] + L-Proline [cytosol]. Amino Acid-Polyamine-Organocation (APC) TCDB:2.A.3.8.1, encoded by SLC7A5. MetaNetX MNXR105595.
- L-Homoserine [cytosol] + L-Valine [extracellular space] ⇌ L-Homoserine [extracellular space] + L-Valine [cytosol]. Amino Acid-Polyamine-Organocation (APC) TCDB:2.A.3.8.1, encoded by SLC7A5. MetaNetX MNXR105602.
- L-Homoserine [cytosol] + L-Threonine [extracellular space] ⇌ L-Homoserine [extracellular space] + L-Threonine [cytosol]. Amino Acid-Polyamine-Organocation (APC) TCDB:2.A.3.8.1, encoded by SLC7A5. MetaNetX MNXR105604.
- L-Homoserine [extracellular space] + L-Isoleucine [cytosol] ⇌ L-Homoserine [cytosol] + L-Isoleucine [extracellular space]. Amino Acid-Polyamine-Organocation (APC) TCDB:2.A.3.8.1, encoded by SLC7A5. MetaNetX MNXR105606.
- L-Isoleucine [extracellular space] + L-Leucine [cytosol] ⇌ L-Isoleucine [cytosol] + L-Leucine [extracellular space]. Transport of L-Isoleucine by LAT1 in association with 4F2hc, across the apical surface of the memebranes and Amino Acid-Polyamine-Organocation (APC) TCDB:2.A.3.8.1, encoded by SLC7A5. MetaNetX MNXR100817.
- L-Isoleucine [cytosol] + L-Proline [extracellular space] ⇌ L-Isoleucine [extracellular space] + L-Proline [cytosol]. Amino Acid-Polyamine-Organocation (APC) TCDB:2.A.3.8.1, encoded by SLC7A5. MetaNetX MNXR105596.
- L-Isoleucine [cytosol] + L-Valine [extracellular space] ⇌ L-Isoleucine [extracellular space] + L-Valine [cytosol]. Amino Acid-Polyamine-Organocation (APC) TCDB:2.A.3.8.1, encoded by SLC7A5. MetaNetX MNXR105603.
- L-Isoleucine [cytosol] + L-Threonine [extracellular space] ⇌ L-Isoleucine [extracellular space] + L-Threonine [cytosol]. Amino Acid-Polyamine-Organocation (APC) TCDB:2.A.3.8.1, encoded by SLC7A5. MetaNetX MNXR105605.
- L-Isoleucine [cytosol] + L-Serine [extracellular space] ⇌ L-Isoleucine [extracellular space] + L-Serine [cytosol]. Amino Acid-Polyamine-Organocation (APC) TCDB:2.A.3.8.1, encoded by SLC7A5. MetaNetX MNXR105550.
- L-Isoleucine [cytosol] + L-Methionine [extracellular space] ⇌ L-Isoleucine [extracellular space] + L-Methionine [cytosol]. Amino Acid-Polyamine-Organocation (APC) TCDB:2.A.3.8.1, encoded by SLC7A5. MetaNetX MNXR105560.
- L-Methionine [cytosol] + L-Serine [extracellular space] ⇌ L-Methionine [extracellular space] + L-Serine [cytosol]. Amino Acid-Polyamine-Organocation (APC) TCDB:2.A.3.8.1, encoded by SLC7A5. MetaNetX MNXR105539.
- L-Methionine [extracellular space] + L-Tryptophan [cytosol] ⇌ L-Methionine [cytosol] + L-Tryptophan [extracellular space]. Amino Acid-Polyamine-Organocation (APC) TCDB:2.A.3.8.1, encoded by SLC7A5. MetaNetX MNXR105551.
- L-Methionine [extracellular space] + L-Valine [cytosol] ⇌ L-Methionine [cytosol] + L-Valine [extracellular space]. Amino Acid-Polyamine-Organocation (APC) TCDB:2.A.3.8.1, encoded by SLC7A5. MetaNetX MNXR105557.
- Glycine [extracellular space] + L-Methionine [cytosol] ⇌ Glycine [cytosol] + L-Methionine [extracellular space]. Amino Acid-Polyamine-Organocation (APC) TCDB:2.A.3.8.1, encoded by SLC7A5. MetaNetX MNXR105506.
- Glycine [extracellular space] + L-Leucine [cytosol] ⇌ Glycine [cytosol] + L-Leucine [extracellular space]. Amino Acid-Polyamine-Organocation (APC) TCDB:2.A.3.8.1, encoded by SLC7A5. MetaNetX MNXR105510.
- L-Leucine [cytosol] + L-Serine [extracellular space] ⇌ L-Leucine [extracellular space] + L-Serine [cytosol]. Amino Acid-Polyamine-Organocation (APC) TCDB:2.A.3.8.1, encoded by SLC7A5. MetaNetX MNXR105544.
- L-Leucine [cytosol] + L-Tryptophan [extracellular space] ⇌ L-Leucine [extracellular space] + L-Tryptophan [cytosol]. Amino Acid-Polyamine-Organocation (APC) TCDB:2.A.3.8.1, encoded by SLC7A5. MetaNetX MNXR105564.
- L-Leucine [extracellular space] + L-Threonine [cytosol] ⇌ L-Leucine [cytosol] + L-Threonine [extracellular space]. Amino Acid-Polyamine-Organocation (APC) TCDB:2.A.3.8.1, encoded by SLC7A5. MetaNetX MNXR105590.
- L-Leucine [extracellular space] + L-Phenylalanine [cytosol] ⇌ L-Leucine [cytosol] + L-Phenylalanine [extracellular space]. Transport of L-Leucine into the cell and efflux of L-Phenylalanine out of the cell by LAT2 on the basolateral surfaces of kidney and intestine and Amino Acid-Polyamine-Organocation (APC) TCDB:2.A.3.8.1, encoded by SLC7A5. MetaNetX MNXR101052.
- L-Leucine [cytosol] + L-Tyrosine [extracellular space] ⇌ L-Leucine [extracellular space] + L-Tyrosine [cytosol]. Amino Acid-Polyamine-Organocation (APC) TCDB:2.A.3.8.1, encoded by SLC7A5. MetaNetX MNXR105574.
- L-Leucine [extracellular space] + Sodium [extracellular space] → L-Leucine [cytosol] + Sodium [cytosol]. L-leucine transport in via sodium symport, encoded by SLC38A1 or SLC7A3 or SLC3A2 or SLC7A2 or SLC7A1 or SLC6A14 or SLC38A4 or (SLC6A19 and CLTRN) or (SLC6A19 and ACE2). Rhea 29264, 29263; MetaNetX MNXR101056.
- L-Leucine [extracellular space] + L-Proline [cytosol] ⇌ L-Leucine [cytosol] + L-Proline [extracellular space]. Amino Acid-Polyamine-Organocation (APC) TCDB:2.A.3.8.1, encoded by SLC7A5. MetaNetX MNXR105588.
- L-Leucine [cytosol] + L-Valine [extracellular space] ⇌ L-Leucine [extracellular space] + L-Valine [cytosol]. Transport of L-Valine by LAT1 in association with 4F2hc, across the apical surface of the memebranes and Amino Acid-Polyamine-Organocation (APC) TCDB:2.A.3.8.1, encoded by SLC7A5. MetaNetX MNXR105184.

Subsystem: Transport, extracellular